Path2Models BMID000000140314: Retinol metabolism
Organism: Thermosphaera aggregans (strain DSM 11486 / M11TL)
2 reactions and 1 gene.
The model assigns no subsystems; reactions are grouped by the KEGG pathway of their KEGG reaction, so a group may be only a fragment of its pathway. Arrows are two-way because the pipeline did not curate directions.

- H(+) + NADH(2-) + retinal ⇌ all-trans-retinol + NAD(+) in the intracellular. retinol:NAD+ oxidoreductase (EC 1.1.1.1, 1.1.1.105), encoded by TAGG_RS04555 [Tagg_0918]. KEGG R02124.
- H(+) + retinal + NADPH ⇌ all-trans-retinol + NADP(+) in the intracellular. retinol: NADP+ oxidoreductase (EC 1.1.1.-, 1.1.1.105, 1.1.1.300), encoded by TAGG_RS04555 [Tagg_0918]. KEGG R08379.